Metabolite Repair in an organism or community that the file does not name
Subsystem of gapfilled (petemeng/metagenomics-best-practices), a genome-scale metabolic model of an organism or community that the file does not name. It holds 6 reactions and 1 gene.
The model file names no subsystems; reactions are grouped by the subsystem or pathway that their identifiers have in BiGG, VMH, KEGG or MetaCyc, so a group may be only a fragment of its pathway.

- H2O + NADH => (R)-NADHX in the cytosol. NADH hydratase, spontaneous (no gene).
- Adenosine 5'-(3-{5-[(2S)-5-carbamoyl-2-hydroxy-3,4-dihydropyridin-1-yl]-5-deoxy-?-D-ribofuranosyl} dihydrogen diphosphate) <=> (R)-NADHX in the cytosol. NADHX epimerase, encoded by SGB_024__k141_45886_21.
- ADP + Adenosine 5'-(3-{5-[(2S)-5-carbamoyl-2-hydroxy-3,4-dihydropyridin-1-yl]-5-deoxy-?-D-ribofuranosyl} dihydrogen diphosphate) => AMP + H+ + NADH + Phosphate in the cytosol. NADHX dehydratase, encoded by SGB_024__k141_45886_21.
- H2O + NADPH => (R)-NADPHX in the cytosol. NADPH hydratase, spontaneous (no gene).
- (R)-NADPHX <=> (S)-NADPHX in the cytosol. NADPHX epimerase, encoded by SGB_024__k141_45886_21.
- ADP + (S)-NADPHX => AMP + H+ + NADPH + Phosphate in the cytosol. NADPHX dehydratase, encoded by SGB_024__k141_45886_21.